One subsystem of 220684.0 (lanl/friendlyNets), a genome-scale metabolic model of Neobacillus drentensis: 13 reactions and 14 genes.
The model file names no subsystems; reactions are grouped by the subsystem or pathway that their identifiers have in BiGG, VMH, KEGG or MetaCyc, so a group may be only a fragment of its pathway.

reaction | equation | compartment | EC | gene rule | PMID
Acetyl-L,L-diaminopimelate aminotransferase | N-acetyl-LL-2,6-diaminopimelate + 2-Oxoglutarate <-> L-Glutamate + L-2-Acetamido-6-oxopimelate | cytosol | 2.6.1.- | ULT58411.1 | -
N6-Acetyl-LL-2,6-diaminoheptanedioate amidohydrolase | H2O + N-acetyl-LL-2,6-diaminopimelate <-> Acetate + LL-2,6-Diaminopimelate | cytosol | 3.5.1.47 | ULT58422.1 | -
LL-2,6-Diaminoheptanedioate 2-epimerase | LL-2,6-Diaminopimelate <-> meso-2,6-Diaminopimelate | cytosol | 5.1.1.7 | ULT55285.1 | -
UDP-N-acetylmuramoyl-L-alanyl-D-glutamate:(L)-meso-2,6-diaminoheptanedioate gamma-ligase (ADP-forming) | UDP-N-acetylmuramoyl-L-alanyl-D-glutamate + ATP + meso-2,6-Diaminopimelate -> UDP-N-acetylmuramoyl-L-alanyl-D-gamma-glutamyl-meso-2-6-diaminopimelate + ADP + Phosphate + H+ | cytosol | 6.3.2.13 | ULT58494.1 | -
UDP-N-acetylmuramoyl-L-alanyl-D-glutamyl-meso-2,6-diaminoheptanedioate:D-alanyl-D-alanine ligase(ADP-forming) | ATP + Ala-Ala + UDP-N-acetylmuramoyl-L-alanyl-D-gamma-glutamyl-meso-2-6-diaminopimelate -> ADP + Phosphate + H+ + UDP-N-acetylmuramoyl-L-alanyl-D-glutamyl-6-carboxy-L-lysyl-D-alanyl- D-alanine | cytosol | 6.3.2.10, 6.3.2.15 | ULT59381.1 or ULT59379.1 or ULT57274.1 | -
meso-2,6-diaminoheptanedioate carboxy-lyase (L-lysine-forming) | H+ + meso-2,6-Diaminopimelate -> CO2 + L-Lysine | cytosol | 4.1.1.20 | ULT55534.1 | -
N-Succinyl-LL-2,6-diaminoheptanedioate amidohydrolase | N-Succinyl-L-2,6-diaminopimelate + H2O <-> Succinate + LL-2,6-Diaminopimelate | cytosol | 3.5.1.18 | ULT59350.1 | -
L-aspartate-4-semialdehyde hydro-lyase [adding pyruvate and cyclizing; (2S,4S)-4-hydroxy-2,3,4,5-tetrahydrodipicolinate-forming] | Pyruvate + L-Aspartate4-semialdehyde <-> (2S,4S)-4-Hydroxy-2,3,4,5-tetrahydrodipicolinate + H2O + H+ | cytosol | 4.3.3.7 | ULT58604.1 or ULT54745.1 or ULT56527.1 | -
2,3,4,5-tetrahydrodipicolinate:NADP+ 4-oxidoreductase | H2O + NADP + tetrahydrodipicolinate <-> NADPH + H+ + (2S,4S)-4-Hydroxy-2,3,4,5-tetrahydrodipicolinate | cytosol | - | ULT55461.1 | -
2,3,4,5-tetrahydrodipicolinate:NAD+ 4-oxidoreductase | H2O + NAD + tetrahydrodipicolinate <-> NADH + H+ + (2S,4S)-4-Hydroxy-2,3,4,5-tetrahydrodipicolinate | cytosol | 1.17.1.8 | ULT55461.1 | -
rxn03012 | L-2-Amino-6-oxopimelate -> H2O + H+ + tetrahydrodipicolinate | cytosol | 3.5.99.- | - | -
Acetyl-CoA:L-2,3,4,5-tetrahydrodipicolinate N2-acetyltransferase | tetrahydrodipicolinate + H2O + Acetyl-CoA -> CoA + L-2-Acetamido-6-oxopimelate | cytosol | 2.3.1.89 | ULT58421.1 | -
2,3,4,5-Tetrahydrodipicolinate:NADP+ oxidoreductase | NADP + tetrahydrodipicolinate <-> NADPH + H+ + Dihydrodipicolinate | cytosol | 1.3.1.26 | ULT55461.1 | -

Subsystem: Lysine biosynthesis